One subsystem of lane122s000541_shovill (franciscozorrilla/soil_auxo), a genome-scale metabolic model of an organism or community that the file does not name: 37 reactions and 41 genes.
The model file names no subsystems; reactions are grouped by the subsystem or pathway that their identifiers have in BiGG, VMH, KEGG or MetaCyc, so a group may be only a fragment of its pathway.

1. 2 Methylbutanal transport  extracellular
   2 methylbutyraldehyde [cytosol] <-> 2 methylbutyraldehyde [extracellular space]

2. 4 aminobutyrate reversible transport in via proton symport
   4-Aminobutanoate [extracellular space] + H+ [extracellular space] -> 4-Aminobutanoate [cytosol] + H+ [cytosol]
   Genes: contig00001_13

3. Acetaldehyde reversible transport
   Acetaldehyde [extracellular space] <-> Acetaldehyde [cytosol]
   Genes: none (spontaneous)

4. Acetate transporter
   Acetate [extracellular space] -> Acetate [cytosol]
   Genes: contig00005_103

5. L alanine reversible transport via proton symport
   L-Alanine [extracellular space] + H+ [extracellular space] -> L-Alanine [cytosol] + H+ [cytosol]
   Genes: contig00006_69 or contig00007_77 or contig00010_153

6. Alanine-Sodium symporter
   L-Alanine [extracellular space] + Sodium [extracellular space] -> L-Alanine [cytosol] + Sodium [cytosol]
   Genes: contig00006_69

7. L arganine reversible transport via proton symport
   L-Arginine [extracellular space] + H+ [extracellular space] -> L-Arginine [cytosol] + H+ [cytosol]
   Genes: contig00007_72 or contig00008_73 or contig00016_6 or contig00017_14

8. Biotin uptake
   Biotin [extracellular space] + H+ [extracellular space] -> Biotin [cytosol] + H+ [cytosol]
   Genes: contig00005_173

9. Benzoate transport (diffusion)
   Benzoate [extracellular space] <-> Benzoate [cytosol]
   Genes: none (spontaneous)

10. CO2 transporter via diffusion
   CO2 [extracellular space] <-> CO2 [cytosol]
   Genes: none (spontaneous)

11. Deoxycytidine transport in via proton symport
   Deoxycytidine [extracellular space] + H+ [extracellular space] -> Deoxycytidine [cytosol] + H+ [cytosol]
   Genes: contig00002_576 or contig00004_69 or contig00014_24

12. Deoxyribose transport via ABC system
   ATP [cytosol] + Deoxyribose [extracellular space] + H2O [cytosol] -> ADP [cytosol] + Deoxyribose [cytosol] + H+ [cytosol] + Phosphate [cytosol]
   Genes: contig00007_53 and contig00007_54 and contig00007_55 and contig00007_56

13. Ethanolamine transport via diffusion  extracellular
   Ethanolamine [extracellular space] <-> Ethanolamine [cytosol]

14. Glycolate transport via proton symport, reversible
   Glycolate [extracellular space] + H+ [extracellular space] -> Glycolate [cytosol] + H+ [cytosol]
   Genes: contig00003_535

15. Glycerol transport via channel
   Glycerol [cytosol] <-> Glycerol [extracellular space]
   Genes: contig00003_728 or contig00015_16

16. Glycine reversible transport via proton symport
   Glycine [extracellular space] + H+ [extracellular space] -> Glycine [cytosol] + H+ [cytosol]
   Genes: contig00005_35 or contig00006_69

17. Glycine transport via sodium symport
   Glycine [extracellular space] + Sodium [extracellular space] -> Glycine [cytosol] + Sodium [cytosol]
   Genes: contig00006_69

18. Guanine reversible transport via proton symport
   Guanine [extracellular space] + H+ [extracellular space] -> Guanine [cytosol] + H+ [cytosol]
   Genes: contig00008_160 or contig00033_3

19. H2O transport via diffusion
   H2O [extracellular space] <-> H2O [cytosol]
   Genes: none (spontaneous)

20. Hypoxanthine reversible transport via proton symport
   H+ [extracellular space] + Hypoxanthine [extracellular space] -> H+ [cytosol] + Hypoxanthine [cytosol]
   Genes: contig00008_160 or contig00033_3

21. Potassium reversible transport  via proton symport
   H+ [extracellular space] + Potassium [extracellular space] -> H+ [cytosol] + Potassium [cytosol]
   Genes: contig00005_26 or (contig00001_272 and contig00003_454) or (contig00003_374 and contig00009_60)

22. Lactose transport via proton symport
   H+ [extracellular space] + Lactose [extracellular space] -> H+ [cytosol] + Lactose [cytosol]

23. L lysine reversible transport via proton symport
   H+ [extracellular space] + L-Lysine [extracellular space] -> H+ [cytosol] + L-Lysine [cytosol]
   Genes: contig00002_639

24. L lactate reversible transport via proton symport
   H+ [extracellular space] + L-Lactate [extracellular space] -> H+ [cytosol] + L-Lactate [cytosol]
   Genes: contig00003_535

25. Sodium proton antiporter  HNA is 11
   H+ [extracellular space] + Sodium [cytosol] -> H+ [cytosol] + Sodium [extracellular space]
   Genes: contig00001_419 or contig00001_871 or contig00007_21 or contig00010_141

26. Nicotinamide acid uptake
   Nicotinamide [extracellular space] <-> Nicotinamide [cytosol]

27. Ammonia reversible transport
   Ammonium [extracellular space] <-> Ammonium [cytosol]
   Genes: contig00003_619

28. NO transport (diffusion)
   Nitric oxide [extracellular space] <-> Nitric oxide [cytosol]

29. Octadecenoate  n C181  transport in via uniport
   Octadecenoate (n-C18:1) [extracellular space] <-> Octadecenoate (n-C18:1) [cytosol]

30. Phenylacetaldehyde transport  extracellular
   Phenylacetaldehyde [cytosol] <-> Phenylacetaldehyde [extracellular space]

31. Phosphate reversible transport via symport
   H+ [extracellular space] + Phosphate [extracellular space] -> H+ [cytosol] + Phosphate [cytosol]
   Genes: contig00003_312

32. Pantothenate reversible transport via proton symport
   H+ [extracellular space] + (R)-Pantothenate [extracellular space] -> H+ [cytosol] + (R)-Pantothenate [cytosol]
   Genes: contig00003_168

33. L proline reversible transport via proton symport
   H+ [extracellular space] + L-Proline [extracellular space] -> H+ [cytosol] + L-Proline [cytosol]
   Genes: contig00003_544 or contig00007_12 or contig00007_27

34. Spermidine transport in via proton antiport
   H+ [extracellular space] + Spermidine [cytosol] -> H+ [cytosol] + Spermidine [extracellular space]
   Genes: contig00008_83

35. Succinate transport via proton symport
   H+ [extracellular space] + Succinate [extracellular space] -> H+ [cytosol] + Succinate [cytosol]
   Genes: contig00013_92

36. Uridine transport in via proton symport
   H+ [extracellular space] + Uridine [extracellular space] -> H+ [cytosol] + Uridine [cytosol]
   Genes: contig00002_576 or contig00004_69 or contig00014_24

37. D xylose reversible transport
   D-Xylose [extracellular space] <-> D-Xylose [cytosol]

Subsystem: Transport, extracellular